2702.299 (emmamglass/Gardnerella_Pangenome): Drug metabolism - other enzymes
Organism: Gardnerella vaginalis
6 reactions and 6 genes.
The model file names no subsystems; reactions are grouped by the subsystem or pathway that their identifiers have in BiGG, VMH, KEGG or MetaCyc, so a group may be only a fragment of its pathway.
The model names genes by KEGG entries, such as lor:AYI71_05235. These are probably homologs, not this organism's own genes.

- 6-Methylmercaptopurine + PRPP ⇌ 6-Methylthioinosine-5'-monophosphate + PPi + H+ in the cytosol. 6-Methylthiopurine 5'-Monophosphate Ribonucleotide:Diphosphate Phospho-D-Ribosyltransferase (EC 2.4.2.8), encoded by lor:AYI71_05235 or lru:HMPREF0538_21446.
- Mercaptopurine + PRPP ⇌ 6-Thioinosine 5'-monophosphate + PPi + H+ in the cytosol. 6-Thioinosine 5'-Monophosphate:Diphosphate Phospho-D-Ribosyltransferase (EC 2.4.2.8), encoded by lor:AYI71_05235 or lru:HMPREF0538_21446.
- 6-Thioinosine 5'-monophosphate + H2O + NAD ⇌ 6-Thioxanthine 5'-monophosphate + NADH + H+ in the cytosol. 6-thioinosine 5'-monophosphate:NAD+ oxidoreductase (EC 1.1.1.205), encoded by lhv:lhe_1873.
- 6-Thioxanthine 5'-monophosphate + H2O + ATP + L-Glutamine ⇌ 6-Thioguanosine monophosphate + PPi + AMP + L-Glutamate + 3 H+ in the cytosol. 6-Thioxanthine 5'-Monophosphate:L-Glutamine Amido-Ligase (Amp-Forming) (EC 6.3.5.2), encoded by lor:AYI71_15485 or alg:AQULUS_20800.
- Thioguanine + PRPP ⇌ PPi + H+ + 6-Thioguanosine monophosphate in the cytosol. 6-Thioguanosine Monophosphate:Diphosphate Phospho-D-Ribosyltransferase (EC 2.4.2.8), encoded by lor:AYI71_05235 or lru:HMPREF0538_21446.
- Floxuridine + ATP ⇌ 5-Fluorodeoxyuridine monophosphate + ADP + H+ in the cytosol. ATP:5-fluorodeoxyuridine 5'-phosphotransferase (EC 2.7.1.21), encoded by lre:Lreu_0451.

Genes: lor:AYI71_15485, alg:AQULUS_20800, lhv:lhe_1873, lor:AYI71_05235, lru:HMPREF0538_21446, lre:Lreu_0451